Tryptophan metabolism in Salmonella enterica subsp enterica serovar Kentucky str CDC 191
Subsystem of AGORA2 Salmonella enterica subsp enterica serovar Kentucky str CDC 191, a genome-scale metabolic model of Salmonella enterica subsp enterica serovar Kentucky str CDC 191, version 2.01. It holds 16 reactions and 22 genes.

- 5-hydroxy-L-tryptophan + H+ => CO2 + Serotonin in the cytosol. 5-Hydroxy-L-Tryptophan Decarboxy-Lyase (EC 4.1.1.28), encoded by SEKB_RS16175 or WP_001005548.1.
- 5-hydroxykynurenine + H+ => 5-Hydroxykynurenamine + CO2 in the cytosol. 5-Hydroxykynurenamine Decarboxy-Lyase (EC 4.1.1.28), encoded by WP_001005548.1 or SEKB_RS16175.
- 2 Acetyl-CoA <=> Acetoacetyl-CoA + CoA in the cytosol. Acetyl Coenzyme A C-Acetyltransferase (EC 2.3.1.9), encoded by (WP_000438783.1 or SEKB_RS19775 or WP_001248114.1 or SEKB_RS01985) or (SEKB_RS19775 or WP_000665977.1 or SEKB_RS07755 or SEKB_RS01985).
- chorismate + L-glutamine => anthranilate + L-glutamate + H+ + Pyruvate in the cytosol. anthranilate synthase (EC 4.1.3.27), encoded by (SEKB_RS03655 and SEKB_RS03650) or SEKB_RS13050.
- anthranilate + 5-Phospho-alpha-D-ribose 1-diphosphate => Diphosphate + N-(5-Phospho-D-ribosyl)anthranilate in the cytosol. anthranilate phosphoribosyltransferase (EC 2.4.2.18), encoded by SEKB_RS03655.
- N-(5-Phospho-D-ribosyl)anthranilate <=> 1-(2-Carboxyphenylamino)-1-deoxy-D-ribulose 5-phosphate in the cytosol. phosphoribosylanthranilate isomerase (EC 5.3.1.24), encoded by SEKB_RS03660.
- 1-(2-Carboxyphenylamino)-1-deoxy-D-ribulose 5-phosphate + H+ => C-(3-Indolyl)-glycerol 3-phosphate + CO2 + H2O in the cytosol. indole-3-glycerol-phosphate synthase (EC 4.1.1.48), encoded by SEKB_RS03660.
- C-(3-Indolyl)-glycerol 3-phosphate + L-serine => Glyceraldehyde 3-phosphate + H2O + L-tryptophan in the cytosol. tryptophan synthase (indoleglycerol phosphate) (EC 4.2.1.20), encoded by (SEKB_RS03670 and SEKB_RS03665) or SEKB_RS13070.
- C-(3-Indolyl)-glycerol 3-phosphate <=> Glyceraldehyde 3-phosphate + Indole in the cytosol. (1S,2R)-1-C-(indol-3-yl)glycerol 3-phosphate (EC 4.2.1.20), encoded by (SEKB_RS03670 and SEKB_RS03665) or SEKB_RS13070.
- Indole + L-serine => H2O + L-tryptophan in the cytosol. tryptophan synthase (indole) (EC 4.2.1.122, 4.2.1.20), encoded by (SEKB_RS03665 and SEKB_RS03670) or SEKB_RS13070.
- H+ + L-tryptophan => CO2 + Tryptamine in the cytosol. L-Tryptophan Decarboxy-Lyase (EC 4.1.1.28), encoded by WP_001005548.1 or SEKB_RS16175.
- chorismate + Ammonium => anthranilate + H2O + H+ + Pyruvate in the cytosol. anthranilate synthase 2 (EC 4.1.3.27), encoded by (SEKB_RS03655 and SEKB_RS03650) or SEKB_RS13050.
- 5-(beta-Formylethyl)-4,6-dihydroxypicolinate + H2O + NADP+ <=> 5-(beta-Carboxyethyl)-4,6-dihydroxypicolinate + 2 H+ + NADPH in the cytosol. 5-(2-Formylethyl)-4,6-dihydroxypicolinate: NADP+ Oxidoreductase, encoded by SEKB_RS14575 or WP_000799940.1 or WP_001289141.1.
- 5-(beta-Formylethyl)-4,6-dihydroxypicolinate + H2O + NAD+ <=> 5-(beta-Carboxyethyl)-4,6-dihydroxypicolinate + 2 H+ + NADH in the cytosol. 5-(2-Formylethyl)-4,6-dihydroxypicolinate: NAD+ Oxidoreductase, encoded by SEKB_RS14575 or WP_001289141.1 or WP_000799940.1.
- 2 3-hydroxyanthranilate + 4 O2 => Cinnavalininate + 2 Hydrogen peroxide + 4 H+ + 2 superoxide in the cytosol. Catalase (EC 1.11.1.6), encoded by SEKB_RS16910 or SEKB_RS16145 or WP_000019117.1.
- cis,cis-2-amino-3-(3-oxoprop-1-enyl)but-2-enedioate + H+ => 2-aminomuconate 6-semialdehyde(1-) + CO2 in the cytosol. Picolinic Acid Decarboxylase (EC 4.1.1.45), encoded by WP_001265689.1.